One subsystem of Genome-scale model of Yarrowia lipolytica W29 (yhong075-sketch/iyali26_gem), a genome-scale metabolic model of Yarrowia lipolytica: 41 reactions and 21 genes.

reaction | equation | compartment | EC | gene rule | PMID
acyl-CoA:sterol acyltransferase (oleoyl-CoA:episterol), ER membrane | oleoyl-CoA + episterol <=> CoA + episteryl oleate | endosomal membrane | 2.3.1.26 | YALI1_F09747g [YALI1F09747g] | -
acyl-CoA:sterol acyltransferase (oleoyl-CoA:ergosterol), ER membrane | oleoyl-CoA + ergosterol <=> CoA + ergosteryl oleate | endosomal membrane | 2.3.1.26 | YALI1_F09747g [YALI1F09747g] | -
acyl-CoA:sterol acyltransferase (oleoyl-CoA:fecosterol), ER membrane | oleoyl-CoA + fecosterol <=> CoA + fecosteryl oleate | endosomal membrane | 2.3.1.26 | YALI1_F09747g [YALI1F09747g] | -
acyl-CoA:sterol acyltransferase (oleoyl-CoA:lanosterol), ER membrane | oleoyl-CoA + lanosterol <=> CoA + lanosteryl oleate | endosomal membrane | 2.3.1.26 | YALI1_F09747g [YALI1F09747g] | -
acyl-CoA:sterol acyltransferase (oleoyl-CoA:zymosterol), ER membrane | oleoyl-CoA + zymosterol <=> CoA + zymosteryl oleate | endosomal membrane | 2.3.1.26 | YALI1_F09747g [YALI1F09747g] | -
acyl-CoA:sterol acyltransferase (palmitoleoyl-CoA:episterol), ER membrane | episterol + palmitoleoyl-CoA <=> CoA + episteryl palmitoleate | endosomal membrane | 2.3.1.26 | YALI1_F09747g [YALI1F09747g] | -
acyl-CoA:sterol acyltransferase (palmitoleoyl-CoA:ergosterol), ER membrane | ergosterol + palmitoleoyl-CoA <=> CoA + ergosteryl palmitoleate | endosomal membrane | 2.3.1.26 | YALI1_F09747g [YALI1F09747g] | -
acyl-CoA:sterol acyltransferase (palmitoleoyl-CoA:fecosterol), ER membrane | fecosterol + palmitoleoyl-CoA <=> CoA + fecosteryl palmitoleate | endosomal membrane | 2.3.1.26 | YALI1_F09747g [YALI1F09747g] | -
acyl-CoA:sterol acyltransferase (palmitoleoyl-CoA:lanosterol), ER membrane | lanosterol + palmitoleoyl-CoA <=> CoA + lanosteryl palmitoleate | endosomal membrane | 2.3.1.26 | YALI1_F09747g [YALI1F09747g] | -
acyl-CoA:sterol acyltransferase (palmitoleoyl-CoA:zymosterol), ER membrane | zymosterol + palmitoleoyl-CoA <=> CoA + zymosteryl palmitoleate | endosomal membrane | 2.3.1.26 | YALI1_F09747g [YALI1F09747g] | -
C-s24 sterol reductase | H+_p+1 + NADPH + ergosta-5,7,22,24(28)-tetraen-3beta-ol => NADP(+)_C21H28N7O17P3 + ergosterol | endoplasmic reticulum | 1.3.1.71 | YALI1_D24361g [YALI1D24361g] | -
lanosterol synthase | (S)-2,3-epoxysqualene => lanosterol | cytoplasm | 5.4.99.7, 5.4.99.- | YALI1_F06787g [YALI1F06787g] | -
cytochrome P450 lanosterol 14-alpha-demethylase (NADP) | 3 H+_p+1 + 3 NADPH + 3 oxygen + lanosterol => 4 H2O + formate + 3 NADP(+)_C21H28N7O17P3 + 4,4-dimethyl-5alpha-cholesta-8,14,24-trien-3beta-ol | cytoplasm | 1.14.13.70, 1.14.14.154, 1.6.2.2, 1.6.2.4 | YALI1_D05474g [YALI1D05474g] and YALI1_B07094g [YALI1B07094g] and (COBRAProtein214 [YALI1D14199g] or COBRAProtein213 [YALI1D06380g]) and YALI1_D15063g [YALI1D15063g] | -
C-14 sterol reductase | H+_p+1 + NADPH + 4,4-dimethyl-5alpha-cholesta-8,14,24-trien-3beta-ol => NADP(+)_C21H28N7O17P3 + 14-demethyllanosterol | cytoplasm | 1.3.1.70 | COBRAProtein211 [YALI1B30181g] | -
C-4 sterol methyl oxidase (4,4-dimethylzymosterol) | 3 H+_p+1 + 3 NADPH + 3 oxygen + 14-demethyllanosterol => 4 H2O + 3 NADP(+)_C21H28N7O17P3 + 4beta-methylzymosterol-4alpha-carboxylic acid | cytoplasm | 1.14.13.72 | YALI1_F14958g [YALI1F14958g] | -
C-3 sterol dehydrogenase (4-methylzymosterol) | NADP(+)_C21H28N7O17P3 + 4beta-methylzymosterol-4alpha-carboxylic acid => H+_p+1 + NADPH + CO2 + 3-dehydro-4-methylzymosterol | cytoplasm | 1.1.1.170 | YALI1_C30514g [YALI1C30514g] | -
C-22 sterol desaturase (NADP) | H+_p+1 + NADPH + oxygen + ergosta-5,7,24(28)-trien-3beta-ol => 2 H2O + NADP(+)_C21H28N7O17P3 + ergosta-5,7,22,24(28)-tetraen-3beta-ol | cytoplasm | 1.14.19.41, 1.6.2.2 | (COBRAProtein214 [YALI1D14199g] or COBRAProtein213 [YALI1D06380g]) and YALI1_A18344g [YALI1A18344g] and YALI1_D15063g [YALI1D15063g] | -
C-3 sterol dehydrogenase | NADP(+)_C21H28N7O17P3 + zymosterol intermediate 1c => H+_p+1 + NADPH + CO2 + zymosterol intermediate 2 | cytoplasm | 1.1.1.170 | YALI1_C30514g [YALI1C30514g] | -
C-3 sterol keto reductase (4-methylzymosterol) | H+_p+1 + NADPH + 3-dehydro-4-methylzymosterol => NADP(+)_C21H28N7O17P3 + 4alpha-methylzymosterol | cytoplasm | 1.1.1.270 | COBRAProtein217 [YALI1B22820g] | -
C-4 methyl sterol oxidase | H+_p+1 + NADPH + oxygen + 4alpha-methylzymosterol => H2O + NADP(+)_C21H28N7O17P3 + zymosterol intermediate 1a | cytoplasm | 1.14.13.72 | YALI1_F14958g [YALI1F14958g] | -
C-4 methyl sterol oxidase | H+_p+1 + NADPH + oxygen + zymosterol intermediate 1a => 2 H2O + NADP(+)_C21H28N7O17P3 + zymosterol intermediate 1b | cytoplasm | 1.14.13.72 | YALI1_F14958g [YALI1F14958g] | -
C-4 methyl sterol oxidase | H+_p+1 + NADPH + oxygen + zymosterol intermediate 1b => H2O + NADP(+)_C21H28N7O17P3 + zymosterol intermediate 1c | cytoplasm | 1.14.13.72 | YALI1_F14958g [YALI1F14958g] | -
C-3 sterol keto reductase (zymosterol) | H+_p+1 + NADPH + zymosterol intermediate 2 => NADP(+)_C21H28N7O17P3 + zymosterol | cytoplasm | 1.1.1.270 | COBRAProtein217 [YALI1B22820g] | -
S-adenosyl-methionine delta-24-sterol-c-methyltransferase | S-adenosyl-L-methionine + zymosterol => S-adenosyl-L-homocysteine + fecosterol + H+_p+1 | cytoplasm | 2.1.1.41 | COBRAProtein613 [YALI1F12138g] | -
C-5 sterol desaturase | H+_p+1 + NADPH + oxygen + episterol => 2 H2O + NADP(+)_C21H28N7O17P3 + ergosta-5,7,24(28)-trien-3beta-ol | cytoplasm | 1.14.21.6 | YALI1_D26496g [YALI1D26496g] | -
squalene synthase | 7 H+_p+1 + NADPH + 2 farnesyl diphosphate => NADP(+)_C21H28N7O17P3 + 2 diphosphate + squalene | cytoplasm | 2.5.1.21 | COBRAProtein627 [YALI1A09939g] | -
C-8 sterol isomerase | fecosterol => episterol | cytoplasm | 5.-.-.- | YALI1_B22375g [YALI1B22375g] or YALI1_E38034g [YALI1E38034g] | -
squalene epoxidase (NAD) | oxygen + NADH + squalene => H2O + (S)-2,3-epoxysqualene + NAD | endoplasmic reticulum | 1.14.13.132, 1.14.14.17, 1.6.2.2 | YALI1_E18961g [YALI1E18961g] and (COBRAProtein214 [YALI1D14199g] or COBRAProtein213 [YALI1D06380g]) and YALI1_D15063g [YALI1D15063g] | -
squalene epoxidase (NADP) | H+_p+1 + NADPH + oxygen + squalene => NADP(+)_C21H28N7O17P3 + H2O + (S)-2,3-epoxysqualene | endoplasmic reticulum | 1.14.13.132, 1.14.14.17 | YALI1_E18961g [YALI1E18961g] | -
ergosteryl ester hydrolase (16:1), lipid particle | ergosteryl palmitoleate + H2O => ergosterol + palmitoleate | lipid particle | - | YALI1_E37982g [YALI1E37982g] or COBRAProtein895 [YALI1E00907g] | -
ergosteryl ester hydrolase (18:1), lipid particle | H2O + ergosteryl oleate => ergosterol + oleate | lipid particle | - | YALI1_E37982g [YALI1E37982g] or COBRAProtein895 [YALI1E00907g] | -
episteryl ester hydrolase (16:1), lipid particle | H2O + episteryl palmitoleate => palmitoleate + episterol | lipid particle | - | COBRAProtein895 [YALI1E00907g] | -
episteryl ester hydrolase (18:1), lipid particle | H2O + episteryl oleate => oleate + episterol | lipid particle | - | COBRAProtein895 [YALI1E00907g] | -
fecosteryl ester hydrolase (16:1), lipid particle | H2O + fecosteryl palmitoleate => palmitoleate + fecosterol | lipid particle | - | COBRAProtein895 [YALI1E00907g] | -
fecosteryl ester hydrolase (18:1), lipid particle | H2O + fecosteryl oleate => oleate + fecosterol | lipid particle | - | COBRAProtein895 [YALI1E00907g] | -
lanosteryl ester hydrolase (16:1), lipid particle | H2O + lanosteryl palmitoleate => palmitoleate + lanosterol | lipid particle | - | COBRAProtein895 [YALI1E00907g] | -
lanosteryl ester hydrolase (18:1), lipid particle | H2O + lanosteryl oleate => oleate + lanosterol | lipid particle | - | COBRAProtein895 [YALI1E00907g] | -
zymosteryl ester hydrolase (16:1), lipid particle | H2O + zymosteryl palmitoleate => palmitoleate + zymosterol | lipid particle | - | COBRAProtein895 [YALI1E00907g] | -
zymosteryl ester hydrolase (18:1), lipid particle | H2O + zymosteryl oleate => oleate + zymosterol | lipid particle | - | COBRAProtein895 [YALI1E00907g] | -
zymosteryl ester hydrolase (16:1), cell envelope | H2O + zymosteryl palmitoleate => zymosterol + palmitoleate | endosome | - | COBRAProtein895 [YALI1E00907g] | -
zymosteryl ester hydrolase (18:1), cell envelope | H2O + zymosteryl oleate => zymosterol + oleate | endosome | - | COBRAProtein895 [YALI1E00907g] | -

Genes: YALI1_F09747g, COBRAProtein211, COBRAProtein214, COBRAProtein213, YALI1_A18344g, YALI1_D15063g, YALI1_C30514g, COBRAProtein217, YALI1_F14958g, YALI1_D26496g, YALI1_B22375g, YALI1_E38034g, YALI1_D24361g, YALI1_D05474g, YALI1_B07094g, YALI1_F06787g, COBRAProtein613, YALI1_E18961g, COBRAProtein627, YALI1_E37982g, COBRAProtein895

Subsystem: Steroid biosynthesis